Odoribacter_splanchnicus_1651_6_DSM_20712 (opencobra/cobratoolbox): Phenylalanine metabolism
Organism: Odoribacter splanchnicus
11 reactions and 11 genes.

1. 3-deoxy-D-arabino-heptulosonate 7-phosphate synthetase, EC 2.5.1.54
   H2O + Phosphoenolpyruvate + D-Erythrose 4-phosphate → phosphate + 2-Dehydro-3-deoxy-D-arabino-heptonate 7-phosphate  (cytosol)
   Genes: 709991.5.peg.2897

2. 3-dehydroquinate synthase, EC 4.2.3.4
   2-Dehydro-3-deoxy-D-arabino-heptonate 7-phosphate → phosphate + 3-Dehydroquinate  (cytosol)
   Genes: 709991.5.peg.3009

3. 3-dehydroquinate dehydratase, irreversible, EC 4.2.1.10
   3-Dehydroquinate → H2O + 3-Dehydroshikimate  (cytosol)
   Genes: 709991.5.peg.1908

4. shikimate dehydrogenase, EC 1.1.1.25, 1.1.1.282
   H+ + NADPH + 3-Dehydroshikimate ⇌ NADP+ + Shikimate  (cytosol)
   Genes: 709991.5.peg.2299

5. shikimate kinase, EC 2.7.1.71
   ATP + Shikimate → H+ + ADP + Shikimate 5-phosphate  (cytosol)
   Genes: 709991.5.peg.1108

6. 3-phosphoshikimate 1-carboxyvinyltransferase, EC 2.5.1.19
   Phosphoenolpyruvate + Shikimate 5-phosphate ⇌ phosphate + 5-O-(1-Carboxyvinyl)-3-phosphoshikimate  (cytosol)
   Genes: 709991.5.peg.3010

7. chorismate synthase, EC 4.2.3.5
   5-O-(1-Carboxyvinyl)-3-phosphoshikimate → phosphate + chorismate  (cytosol)
   Genes: 709991.5.peg.862

8. chorismate mutase, EC 5.4.99.5
   chorismate → Prephenate  (cytosol)
   Genes: 709991.5.peg.2897

9. L-arogenate:2-oxoglutarate aminotransferase
   Oxaloacetate + L-Arogenate ⇌ L-aspartate(1-) + Prephenate  (cytosol)
   Genes: 709991.5.peg.2899 or 709991.5.peg.3793

10. prephenate dehydratase, EC 4.2.1.51, 4.2.1.91
   H+ + Prephenate → H2O + CO2 + keto-phenylpyruvate  (cytosol)
   Genes: 709991.5.peg.2900

11. phenylalanine transaminase, EC 2.6.1.1, 2.6.1.5, 2.6.1.57
   2-Oxoglutarate + L-phenylalanine ⇌ L-glutamate(1-) + keto-phenylpyruvate  (cytosol)
   Genes: 709991.5.peg.2899 or ((709991.5.peg.3793 or 709991.5.peg.2240))

Genes: 709991.5.peg.2897, 709991.5.peg.862, 709991.5.peg.3009, 709991.5.peg.1908, 709991.5.peg.2899, 709991.5.peg.3793, 709991.5.peg.2240, 709991.5.peg.2900, 709991.5.peg.3010, 709991.5.peg.2299, 709991.5.peg.1108